KBase model GCF_000166295.1: Glycerolipid metabolism
Organism: Marinobacter adhaerens HP15
3 reactions and 13 genes.
The model file names no subsystems; reactions are grouped by the subsystem or pathway that their identifiers have in BiGG, VMH, KEGG or MetaCyc, so a group may be only a fragment of its pathway.

1. ATP:glycerol 3-phosphotransferase, EC 2.7.1.30
   ATP + Glycerol <=> ADP + H+ + Glycerol-3-phosphate  (cytosol)
   Genes: HP15_RS10780 and HP15_RS08010 and HP15_RS03755

2. Glycerol:NAD+ oxidoreductase, EC 1.1.1.-, 1.1.1.1, 1.1.1.21
   NAD + Glycerol <=> NADH + H+ + D-Glyceraldehyde  (cytosol)
   Genes: HP15_RS05150 and HP15_RS15560 and HP15_RS19465 and HP15_RS08950 and HP15_RS10040

3. D-Glyceraldehyde:NAD+ oxidoreductase, EC 1.2.1.3
   H2O + NAD + D-Glyceraldehyde => NADH + 2 H+ + Glycerate  (cytosol)
   Genes: HP15_RS15605 and HP15_RS21420 and HP15_RS16505 and HP15_RS19470 and HP15_RS04715